Path2Models BMID000000140355: Reactions with no subsystem (part 6 of 7)
Organism: Escherichia coli (strain SMS-3-5 / SECEC)
994 reactions and 806 genes.

- H(+) + an apo glycine-cleavage complex H protein + lipoate + ATP <=> diphosphate(3-) + AMP + a [glycine-cleavage complex H protein] N6-lipoyl-L-lysine in the intracellular. MNXR24114_i (EC 2.7.7.63), encoded by MetaCyc_GHHB_4925_MONOMER.
- a [lipoyl-carrier protein] N6-lipoyl-L-lysine + glycine cleavage system lipoyl carrier <=> a [glycine-cleavage complex H protein] N6-lipoyl-L-lysine + lipoylprotein in the intracellular. MNXR62752_i (EC 2.3.1.200), no gene assigned.
- AMP + a [glycine-cleavage complex H protein] N6-lipoyl-L-lysine <=> an apo glycine-cleavage complex H protein + lipoyl-AMP(1-) in the intracellular. MNXR62758_i (EC 2.7.7.63), encoded by MetaCyc_GHHB_4925_MONOMER.
- AMP + a [lipoyl-carrier protein] N6-lipoyl-L-lysine <=> lipoyl-AMP(1-) + lipoylprotein in the intracellular. MNXR63595_i (EC 2.7.7.63), encoded by MetaCyc_GHHB_4925_MONOMER.
- H2O + a [lipoyl-carrier protein] N6-lipoyl-L-lysine <=> lipoate + lipoylprotein in the intracellular. MNXR62751_i (EC 3.5.1.-), no gene assigned.
- diphosphate(3-) + AMP + OPC8-CoA <=> CoA + ATP + 3-oxo-2-(cis-2'-pentenyl)-cyclopentane-1-octanoate in the intracellular. MNXR37323_i (EC 6.2.1.-), no gene assigned.
- 2 diphosphate(3-) + c-di-GMP(2-) <=> 2 GTP in the intracellular. GTP:GTP guanylyltransferase (EC 2.7.7.65), encoded by MetaCyc_GHHB_413_MONOMER or MetaCyc_GHHB_857_MONOMER or MetaCyc_GHHB_1227_MONOMER or MetaCyc_GHHB_1403_MONOMER or MetaCyc_GHHB_1404_MONOMER or MetaCyc_GHHB_1648_MONOMER or MetaCyc_GHHB_1681_MONOMER or MetaCyc_GHHB_1714_MONOMER or MetaCyc_GHHB_2543_MONOMER. KEGG R08057.
- ATP + messenger RNA <=> diphosphate(3-) + messenger RNA in the intracellular. MNXR62071_i (EC 2.7.7.19), encoded by MetaCyc_GHHB_154_MONOMER.
- H(+) + diphosphate(3-) + GTP <=> H(+) + guanosine 3'-diphosphate 5'-triphosphate + H2O in the intracellular. MNXR63945_i (EC 3.1.7.2), encoded by MetaCyc_GHHB_3981_MONOMER.
- a carboxy-adenylated small subunit of molybdopterin synthase + diphosphate(3-) <=> a small subunit of molybdopterin synthase + ATP in the intracellular. MNXR21418_i (EC 2.7.7.80), no gene assigned.
- H(+) + ATP + molybdopterin(3-) <=> diphosphate(3-) + adenylyl-molybdopterin in the intracellular. MNXR63502_i (EC 2.7.7.75), encoded by MetaCyc_GHHB_8_MONOMER.
- H(+) + molybdic acid + adenylyl-molybdopterin <=> 3 H(+) + AMP + H2O + MoO2-molybdopterin cofactor in the intracellular. adenylyl-molybdopterin:molybdate molybdate transferase (AMP-forming) (EC 2.10.1.1), encoded by MetaCyc_GHHB_850_MONOMER. KEGG R09735.
- H(+) + MoO2-molybdopterin cofactor + GTP <=> diphosphate(3-) + Mo(VI)-molybdopterin guanine dinucleotide in the intracellular. MNXR63860_i (EC 2.7.7.77), encoded by MetaCyc_GHHB_5122_MONOMER or MetaCyc_GHHB_4231_MONOMER.
- diphosphate(3-) + AMP + α-linolenoyl-CoA <=> CoA + ATP + alpha-linolenate in the intracellular. MNXR55347_i (EC 6.2.1.3), encoded by MetaCyc_GHHB_349_MONOMER or MetaCyc_GHHB_3257_MONOMER or MetaCyc_GHHB_4196_MONOMER or MetaCyc_GHHB_1381_MONOMER.
- diphosphate(3-) + AMP + eicosapentaenoyl-CoA <=> CoA + all-cis-5,8,11,14,17-icosapentaenoate + ATP in the intracellular. MNXR62726_i (EC 6.2.1.3), encoded by MetaCyc_GHHB_349_MONOMER or MetaCyc_GHHB_3257_MONOMER or MetaCyc_GHHB_4196_MONOMER or MetaCyc_GHHB_1381_MONOMER.
- caprate + CoA + ATP <=> diphosphate(3-) + AMP + decanoyl-CoA in the intracellular. MNXR1994_i (EC 6.2.1.3), encoded by MetaCyc_GHHB_349_MONOMER or MetaCyc_GHHB_3257_MONOMER or MetaCyc_GHHB_4196_MONOMER.
- a 2-methyl branched 2,3,4-saturated fatty acid: + CoA + ATP <=> a 2-methyl branched 2,3,4-saturated fatty acyl-CoA: + diphosphate(3-) + AMP in the intracellular. RXN66-483, encoded by MetaCyc_GHHB_349_MONOMER or MetaCyc_GHHB_3257_MONOMER or MetaCyc_GHHB_4196_MONOMER.
- diphosphate(3-) + AMP + linoleoyl-CoA(4-) <=> CoA + linoleate + ATP in the intracellular. MNXR2015_i (EC 6.2.1.3), encoded by MetaCyc_GHHB_349_MONOMER or MetaCyc_GHHB_3257_MONOMER or MetaCyc_GHHB_4196_MONOMER or MetaCyc_GHHB_1381_MONOMER.
- diphosphate(3-) + Cyclic-Phosphate-Terminated-RNAs + AMP <=> 3-Prime-Phosphate-Terminated-RNAs + ATP in the intracellular. MNXR20777_i (EC 6.5.1.4), encoded by MetaCyc_GHHB_3696_MONOMER.
- diphosphate(3-) + AMP + a 3-methyl-branched 2,3,4-saturated fatty acyl-CoA <=> CoA + ATP + a 3-methyl-branched 2,3,4-saturated fatty acid in the intracellular. MNXR64141_i (EC 6.2.1.-), encoded by MetaCyc_GHHB_349_MONOMER or MetaCyc_GHHB_3257_MONOMER or MetaCyc_GHHB_4196_MONOMER.
- diphosphate(3-) + AMP + acyl-CoA <=> CoA + ATP + oleate in the intracellular. MNXR22988_i (EC 6.2.1.3), encoded by MetaCyc_GHHB_349_MONOMER or MetaCyc_GHHB_3257_MONOMER or MetaCyc_GHHB_4196_MONOMER or MetaCyc_GHHB_1381_MONOMER.
- H2O + an all-trans-retinyl ester <=> oleate + all-trans-retinol in the intracellular. MNXR22237_i (EC 3.1.1.1), encoded by MetaCyc_GHHB_3689_MONOMER.
- diphosphate(3-) + AMP + oleoyl-CoA(4-) <=> CoA + ATP + oleate in the intracellular. MNXR2010_i (EC 6.2.1.3), encoded by MetaCyc_GHHB_349_MONOMER or MetaCyc_GHHB_3257_MONOMER or MetaCyc_GHHB_4196_MONOMER or MetaCyc_GHHB_1381_MONOMER.
- diphosphate(3-) + (Z)-15-tetracosenoyl-CoA + AMP <=> CoA + ATP + nervonate in the intracellular. MNXR55353_i (EC 6.2.1.3), encoded by MetaCyc_GHHB_349_MONOMER or MetaCyc_GHHB_3257_MONOMER or MetaCyc_GHHB_4196_MONOMER or MetaCyc_GHHB_1381_MONOMER.
- phytenate: C20H37O2 + ATP + CoA <=> phytenoyl-CoA: C41H68N7O17P3S + AMP + diphosphate(3-) in the intracellular. RXN66-480, encoded by MetaCyc_GHHB_349_MONOMER or MetaCyc_GHHB_3257_MONOMER or MetaCyc_GHHB_4196_MONOMER or MetaCyc_GHHB_1381_MONOMER.
- pristanate + CoA + ATP <=> pristanoyl-CoA + diphosphate(3-) + AMP in the intracellular. RXN66-484, encoded by MetaCyc_GHHB_349_MONOMER or MetaCyc_GHHB_3257_MONOMER or MetaCyc_GHHB_4196_MONOMER.
- diphosphate(3-) + AMP + 3-[(3aS,4S,7aS)-7a-methyl-1,5-dioxo-octahydro-1H-inden-4-yl]propanoyl-CoA <=> CoA + ATP + 9,17-dioxo-1,2,3,4,10,19-hexanorandrostan-5-oate in the intracellular. MNXR22341_i (EC 6.2.1.3), encoded by MetaCyc_GHHB_349_MONOMER or MetaCyc_GHHB_3257_MONOMER or MetaCyc_GHHB_4196_MONOMER or MetaCyc_GHHB_1381_MONOMER.
- trans-aconitate(3-) + S-adenosyl-L-methionine <=> S-adenosyl-L-homocysteine + (2E)-3-(methoxycarbonyl)pent-2-enedioate(2-) in the intracellular. S-adenosyl-L-methionine:(E)-prop-1-ene-1,2,3-tricarboxylate 2'-O-methyltransferase (EC 2.1.1.144), encoded by MetaCyc_GHHB_1651_MONOMER. KEGG R05763.
- H(+) + S-adenosyl-L-homocysteine + a phospholipid cyclopropane fatty acid <=> a phospholipid olefinic fatty acid + S-adenosyl-L-methionine in the intracellular. S-Adenosyl-L-methionine:unsaturated-phospholipid methyltransferase (cyclizing) (EC 2.1.1.79), encoded by MetaCyc_GHHB_1534_MONOMER. KEGG R03411.
- H(+) + N2-methylguanine966 in 16S rRNA + S-adenosyl-L-homocysteine <=> guanine966 in 16S rRNA + S-adenosyl-L-methionine in the intracellular. MNXR57386_i (EC 2.1.1.171), encoded by MetaCyc_GHHB_3744_MONOMER.
- 5'-deoxy-5'-fluoroadenosine + L-methionine zwitterion <=> S-adenosyl-L-methionine + fluoride in the intracellular. S-adenosyl-L-methionine:fluoride adenosyltransferase (EC 2.5.1.63), no gene assigned. KEGG R09637.
- H2O + protein polypeptide chain <=> a peptide in the intracellular. MNXR61807_i (EC 3.4.24.-, 3.4.24.55, 3.4.24.76, 3.4.24.77), encoded by MetaCyc_GHHB_1423_MONOMER or MetaCyc_GHHB_1857_MONOMER or MetaCyc_GHHB_3537_MONOMER or MetaCyc_GHHB_2964_MONOMER.
- H2O + protein polypeptide chain <=> an L-amino acid + a peptide in the intracellular. MNXR61741_i (EC 3.4.11.-, 3.4.11.13, 3.4.11.22, 3.4.11.23), encoded by MetaCyc_GHHB_2535_MONOMER or MetaCyc_GHHB_2673_MONOMER.
- L-proline + an L-amino acid <=> a dipeptide with proline at carboxy terminal + H2O in the intracellular. MNXR36926_i (EC 3.4.13.9), encoded by MetaCyc_GHHB_4223_MONOMER.
- H2O + tripeptide <=> an L-amino acid + dipeptide in the intracellular. MNXR61746_i (EC 3.4.11.4), encoded by MetaCyc_GHHB_1113_MONOMER or MetaCyc_GHHB_1996_MONOMER.
- 5-L-glutamyl amino acid + a peptide <=> a (5-L-glutamyl)-L-peptide + an L-amino acid in the intracellular. MNXR61958_i (EC 2.3.2.2), encoded by MetaCyc_GHHB_3722_MONOMER.
- H2O + oligopeptide <=> a peptide + dipeptide in the intracellular. MNXR61756_i (EC 3.4.14.2, 3.4.14.4, 3.4.15.1, 3.4.15.4, 3.4.15.5), encoded by MetaCyc_GHHB_1625_MONOMER.
- H2O + a peptide with a leader sequence <=> a leader sequence + a peptide in the intracellular. MNXR61786_i (EC 3.4.21.89), encoded by MetaCyc_GHHB_3247_MONOMER or MetaCyc_GHHB_2719_MONOMER.
- thioredoxin <=> thioredoxin disulfide + 2 e(-) in the intracellular. MNXR64198_i, no gene assigned.
- H2 <=> 2 H(+) + 2 e(-) in the intracellular. Reduced ferredoxin:dinitrogen oxidoreductase (ATP-hydrolysing) (EC 1.18.6.1), encoded by MetaCyc_GHHB_2627_MONOMER or MetaCyc_GHHB_2629_MONOMER or MetaCyc_GHHB_2631_MONOMER or MetaCyc_GHHB_2633_MONOMER or MetaCyc_GHHB_2845_MONOMER. KEGG R00067.
- thioredoxin + ribonucleoside diphosphate <=> thioredoxin disulfide + H2O + 2'-deoxyribonucleoside diphosphate in the intracellular. 2'-Deoxyribonucleoside diphosphate:oxidized-thioredoxin 2'-oxidoreductase (EC 1.17.4.1), encoded by MetaCyc_GHHB_2383_MONOMER or MetaCyc_GHHB_2384_MONOMER or MetaCyc_GHHB_2794_MONOMER or MetaCyc_GHHB_2795_MONOMER or MetaCyc_GHHB_2919_MONOMER. KEGG R04294.
- H(+) + N(2)-succinyl-L-ornithinate(1-) + CoA <=> L-ornithinium(1+) + succinyl-CoA in the intracellular. MNXR63343_i (EC 2.3.1.109), encoded by MetaCyc_GHHB_1442_MONOMER.
- H(+) + CoA + N(2)-(3-carboxylatopropionyl)-L-arginine(1-) <=> L-argininium(1+) + succinyl-CoA in the intracellular. MNXR61879_i (EC 2.3.1.109), encoded by MetaCyc_GHHB_1442_MONOMER.
- H2O + cis-aconitate(3-) <=> D-threo-isocitrate(3-) in the intracellular. MNXR444_i (EC 4.2.1.3), encoded by MetaCyc_GHHB_128_MONOMER or MetaCyc_GHHB_1851_MONOMER.
- citrate <=> D-threo-isocitrate(3-) in the intracellular. RXN-14047, encoded by MetaCyc_GHHB_128_MONOMER or MetaCyc_GHHB_1851_MONOMER.
- 3 H(+) + acetyl-CoA(4-) + 3-hydroxyadipyl-CoA <=> CoA + 2-[(1R,6S)-1,6-dihydroxycyclohexa-2,4-dien-1-yl]acetyl-coA + 2 H2O in the intracellular. MNXR55229_i, encoded by MetaCyc_GHHB_4670_MONOMER.
- CoA + N-acetoxyarylamine <=> an N-hydroxy-arylamine + acetyl-CoA(4-) in the intracellular. Acetyl-CoA:N-hydroxyarylamine O-acetyltransferase (EC 2.3.1.118), encoded by MetaCyc_GHHB_1709_MONOMER. KEGG R08386.
- CoA + a ribosomal protein-N-acetyl-L-alanine <=> acetyl-CoA(4-) + a ribosomal protein-L-alanine in the intracellular. MNXR19372_i (EC 2.3.1.128), encoded by MetaCyc_GHHB_2061_MONOMER or MetaCyc_GHHB_4910_MONOMER.
- H(+) + CoA + N(1)-acetylsperminium(3+) <=> acetyl-CoA(4-) + spermine(4+) in the intracellular. MNXR1597_i (EC 2.3.1.57, 2.6.1.29), encoded by MetaCyc_GHHB_1614_MONOMER.
- H(+) + CoA + Aliphatic-N-Acetyl-Diamines <=> an aliphatic α,ω-diamine + acetyl-CoA(4-) in the intracellular. MNXR20296_i (EC 2.3.1.57), encoded by MetaCyc_GHHB_1614_MONOMER.
- H(+) + CoA + N(1)-acetylspermidine <=> spermidine(3+) + acetyl-CoA(4-) in the intracellular. MNXR4886_i (EC 2.3.1.57), no gene assigned.
- CoA + 3-oxo-5,6-dehydrosuberyl-CoA <=> acetyl-CoA(4-) + 2,3-dehydroadipyl-CoA in the intracellular. MNXR63950_i (EC 2.3.1.16, 2.3.1.n11), encoded by MetaCyc_GHHB_4221_MONOMER.
- H2O + 2,3-dehydroadipyl-CoA <=> 3-hydroxyadipyl-CoA in the intracellular. MNXR63951_i (EC 4.2.1.17), encoded by MetaCyc_GHHB_4670_MONOMER or MetaCyc_GHHB_2498_MONOMER or MetaCyc_GHHB_4222_MONOMER.
- H(+) + NH4(+) <=> NH4(+) in the intracellular. MNXR24226_i, no gene assigned.
- pyruvate + 3'-phospho-L-histidine <=> a [protein]-L-histidine + phosphoenolpyruvate in the intracellular. MNXR61613_i (EC 2.7.3.9), encoded by MetaCyc_GHHB_4846_MONOMER or MetaCyc_GHHB_2533_MONOMER or MetaCyc_GHHB_2569_MONOMER or MetaCyc_GHHB_2972_MONOMER or MetaCyc_GHHB_4389_MONOMER.
- H(+) + a protein N-phospho-L-histidine + ADP <=> ATP + a [protein]-L-histidine in the intracellular. MNXR19579_i (EC 2.7.13.3), encoded by MetaCyc_GHHB_585_MONOMER or MetaCyc_GHHB_715_MONOMER or MetaCyc_GHHB_1294_MONOMER or MetaCyc_GHHB_1588_MONOMER or MetaCyc_GHHB_1916_MONOMER or MetaCyc_GHHB_1994_MONOMER or MetaCyc_GHHB_2129_MONOMER or MetaCyc_GHHB_2363_MONOMER or MetaCyc_GHHB_2613_MONOMER or MetaCyc_GHHB_2920_MONOMER or MetaCyc_GHHB_4248_MONOMER or MetaCyc_GHHB_4940_MONOMER.
- 3'-phospho-L-histidine + alpha-lactose <=> lactose 6-phosphate + a [protein]-L-histidine in the intracellular. MNXR62005_i (EC 2.7.1.69), encoded by MetaCyc_GHHB_698_MONOMER or MetaCyc_GHHB_968_MONOMER or MetaCyc_GHHB_969_MONOMER or MetaCyc_GHHB_1369_MONOMER or MetaCyc_GHHB_1451_MONOMER or MetaCyc_GHHB_1453_MONOMER or MetaCyc_GHHB_1576_MONOMER or MetaCyc_GHHB_1631_MONOMER or MetaCyc_GHHB_1632_MONOMER or MetaCyc_GHHB_2024_MONOMER or MetaCyc_GHHB_2312_MONOMER or MetaCyc_GHHB_2568_MONOMER or MetaCyc_GHHB_2570_MONOMER or MetaCyc_GHHB_2582_MONOMER or MetaCyc_GHHB_2823_MONOMER or MetaCyc_GHHB_2836_MONOMER or MetaCyc_GHHB_2903_MONOMER or MetaCyc_GHHB_3427_MONOMER or MetaCyc_GHHB_3434_MONOMER or MetaCyc_GHHB_3928_MONOMER or MetaCyc_GHHB_4043_MONOMER or MetaCyc_GHHB_4283_MONOMER or MetaCyc_GHHB_4284_MONOMER or MetaCyc_GHHB_4471_MONOMER or MetaCyc_GHHB_4656_MONOMER or MetaCyc_GHHB_4712_MONOMER.
- H2O + a [protein]-L-histidine + D-fructofuranose 1-phosphate(2-) <=> keto-D-fructose + 3'-phospho-L-histidine in the intracellular. MNXR61950_i (EC 2.7.1.69), encoded by MetaCyc_GHHB_698_MONOMER or MetaCyc_GHHB_968_MONOMER or MetaCyc_GHHB_969_MONOMER or MetaCyc_GHHB_1369_MONOMER or MetaCyc_GHHB_1451_MONOMER or MetaCyc_GHHB_1453_MONOMER or MetaCyc_GHHB_1576_MONOMER or MetaCyc_GHHB_1631_MONOMER or MetaCyc_GHHB_1632_MONOMER or MetaCyc_GHHB_2024_MONOMER or MetaCyc_GHHB_2312_MONOMER or MetaCyc_GHHB_2568_MONOMER or MetaCyc_GHHB_2570_MONOMER or MetaCyc_GHHB_2582_MONOMER or MetaCyc_GHHB_2823_MONOMER or MetaCyc_GHHB_2836_MONOMER or MetaCyc_GHHB_2903_MONOMER or MetaCyc_GHHB_3427_MONOMER or MetaCyc_GHHB_3434_MONOMER or MetaCyc_GHHB_3928_MONOMER or MetaCyc_GHHB_4043_MONOMER or MetaCyc_GHHB_4283_MONOMER or MetaCyc_GHHB_4284_MONOMER or MetaCyc_GHHB_4471_MONOMER or MetaCyc_GHHB_4656_MONOMER or MetaCyc_GHHB_4712_MONOMER.
- sucrose + 3'-phospho-L-histidine <=> a [protein]-L-histidine + sugar phosphate in the intracellular. MNXR61610_i (EC 2.7.1.69), encoded by MetaCyc_GHHB_698_MONOMER or MetaCyc_GHHB_968_MONOMER or MetaCyc_GHHB_969_MONOMER or MetaCyc_GHHB_1369_MONOMER or MetaCyc_GHHB_1451_MONOMER or MetaCyc_GHHB_1453_MONOMER or MetaCyc_GHHB_1576_MONOMER or MetaCyc_GHHB_1631_MONOMER or MetaCyc_GHHB_1632_MONOMER or MetaCyc_GHHB_2024_MONOMER or MetaCyc_GHHB_2312_MONOMER or MetaCyc_GHHB_2568_MONOMER or MetaCyc_GHHB_2570_MONOMER or MetaCyc_GHHB_2582_MONOMER or MetaCyc_GHHB_2823_MONOMER or MetaCyc_GHHB_2836_MONOMER or MetaCyc_GHHB_2903_MONOMER or MetaCyc_GHHB_3427_MONOMER or MetaCyc_GHHB_3434_MONOMER or MetaCyc_GHHB_3928_MONOMER or MetaCyc_GHHB_4043_MONOMER or MetaCyc_GHHB_4283_MONOMER or MetaCyc_GHHB_4284_MONOMER or MetaCyc_GHHB_4471_MONOMER or MetaCyc_GHHB_4656_MONOMER or MetaCyc_GHHB_4712_MONOMER.
- H2O + sugar phosphate <=> sucrose + phosphate in the intracellular. Sugar-phosphate phosphohydrolase (EC 3.1.3.23), encoded by MetaCyc_GHHB_4058_MONOMER or MetaCyc_GHHB_4188_MONOMER or MetaCyc_GHHB_845_MONOMER or MetaCyc_GHHB_2446_MONOMER. KEGG R00804.
- pyruvate + hydroxylamine <=> H2O + pyruvate oxime in the intracellular. MNXR22557_i, no gene assigned.
- H(+) + pyruvate + isothiocyanic acid <=> H(+) + 3-mercaptopyruvate + hydrogen cyanide in the intracellular. 3-mercaptopyruvate:cyanide sulfurtransferase (EC 2.8.1.2), encoded by MetaCyc_GHHB_2671_MONOMER. KEGG R03106.
- 3 H(+) + L-threonate + oxalate(2-) <=> hydrogen peroxide + dehydroascorbate (bicyclic form) in the intracellular. MNXR22393_i, no gene assigned.
- 3 H(+) + cyclic-2,3-O-oxalyl-L-threonate <=> dehydroascorbate (bicyclic form) in the intracellular. MNXR22397_i, no gene assigned.
- H(+) + H2O + L-dehydroascorbate <=> dehydroascorbate (bicyclic form) in the intracellular. MNXR22392_i, no gene assigned.
- H(+) + 2,3-diketogulonate <=> dehydroascorbate (bicyclic form) in the intracellular. MNXR22391_i, no gene assigned.
- H2O + oxaloacetate + propanoyl-CoA <=> H(+) + CoA + (2S,3S)-2-methylcitrate(3-) in the intracellular. MNXR61478_i (EC 2.3.3.5), encoded by MetaCyc_GHHB_362_MONOMER.
- (Z)-but-2-ene-1,2,3-tricarboxylate + H2O <=> (2S,3S)-2-methylcitrate(3-) in the intracellular. MNXR33677_i (EC 4.2.1.79), encoded by MetaCyc_GHHB_363_MONOMER.
- phosphate + propanoyl-CoA <=> CoA + propanoyl phosphate in the intracellular. MNXR62082_i (EC 2.3.1.-), encoded by MetaCyc_GHHB_2451_MONOMER.
- formate + propanoyl-CoA <=> CoA + 2-oxobutanoate in the intracellular. MNXR61996_i (EC 2.3.1.-), encoded by MetaCyc_GHHB_3407_MONOMER.
- H2O + alpha,alpha-trehalose 6-phosphate(2-) <=> beta-D-glucose + beta-D-glucose 6-phosphate(2-) in the intracellular. MNXR24841_i (EC 3.2.1.93), encoded by MetaCyc_GHHB_4711_MONOMER.
- H(+) + methanol + indole-3-acetate <=> methyl indole-3-acetate + H2O in the intracellular. MNXR21002_i (EC 3.1.1.1), encoded by MetaCyc_GHHB_3689_MONOMER.
- H(+) + methanol + salicylate <=> methyl salicylate + H2O in the intracellular. MNXR24752_i (EC 3.1.1.1), encoded by MetaCyc_GHHB_3689_MONOMER.
- H2O + methyl (-)-jasmonate <=> H(+) + methanol + jasmonate in the intracellular. MNXR62209_i (EC 3.1.1.1), encoded by MetaCyc_GHHB_3689_MONOMER.
- H2O + ribonucleoside triphosphate <=> 2 H(+) + ribonucleoside diphosphate + phosphate in the intracellular. NTP phosphohydrolase (EC 3.6.1.15, 3.6.4.13), encoded by MetaCyc_GHHB_944_MONOMER or MetaCyc_GHHB_4007_MONOMER. KEGG R02319.
- H(+) + ATP + ribonucleoside diphosphate <=> ribonucleoside triphosphate + ADP in the intracellular. ATP:nucleoside-diphosphate phosphotransferase (EC 2.7.4.6), encoded by MetaCyc_GHHB_2668_MONOMER. KEGG R00331.
- H2O + a tRNA precursor <=> mature tRNA + a single-stranded oligoribonucleotide in the intracellular. MNXR61653_i (EC 3.1.26.11), encoded by MetaCyc_GHHB_2421_MONOMER.
- a DNA containing 6-O-methylguanine + peptidyl-cysteine <=> DNA (without 6-O-methylguanine) + a protein-S-methyl-L-cysteine in the intracellular. MNXR61487_i (EC 2.1.1.63), encoded by MetaCyc_GHHB_496_MONOMER or MetaCyc_GHHB_1785_MONOMER or MetaCyc_GHHB_2360_MONOMER.
- keto-D-fructuronate <=> D-glucuronate in the intracellular. MNXR61965_i (EC 5.3.1.12), encoded by MetaCyc_GHHB_3381_MONOMER.
- H(+) + acetate + 6-(alpha-D-glucosaminyl)-1-phosphatidyl-1D-myo-inositol <=> a 6-(N-acetyl-D-glucosaminyl)-1-phosphatidyl-1D-myo-inositol + H2O in the intracellular. MNXR49050_i (EC 3.5.1.89), encoded by MetaCyc_GHHB_390_MONOMER.
- 2 H(+) + acetate + L-selenocysteine zwitterion <=> H(+) + O-acetyl-L-serine zwitterion + hydrogen selenide in the intracellular. O3-Acetyl-L-serine acetate-lyase (adding hydrogen sulfide) (EC 2.5.1.47), encoded by MetaCyc_GHHB_2567_MONOMER or MetaCyc_GHHB_2574_MONOMER or MetaCyc_GHHB_2664_MONOMER. KEGG R03601.
- H(+) + HSO(3)(-) <=> HSO(3)(-) in the intracellular. MNXR23192_i, no gene assigned.
- H(+) + isobutyryl-CoA + FAD <=> H(+) + FADH2 + methylacrylyl-CoA in the intracellular. MNXR62024_i (EC 1.3.8.-), no gene assigned.
- H2O + methylacrylyl-CoA <=> 3-hydroxy-2-methylpropanoyl-CoA(4-) in the intracellular. MNXR62029_i (EC 4.2.1.17), encoded by MetaCyc_GHHB_4670_MONOMER or MetaCyc_GHHB_2498_MONOMER or MetaCyc_GHHB_4222_MONOMER.
- H(+) + CoA + 3-hydroxy-2-isobutyrate <=> 3-hydroxy-2-methylpropanoyl-CoA(4-) + H2O in the intracellular. 3-Hydroxy-2-methylpropanoyl-CoA hydrolase (EC 3.1.2.4), encoded by MetaCyc_GHHB_4670_MONOMER. KEGG R03352.
- beta-D-fructofuranose 6-phosphate(2-) <=> D-allulose-6-phosphate in the intracellular. MNXR37936_i (EC 5.1.3.-), encoded by MetaCyc_GHHB_4542_MONOMER.
- D-allose-6-phosphate <=> D-allulose-6-phosphate in the intracellular. MNXR24157_i (EC 5.3.1.-), no gene assigned.
- nitrite + ferricytochrome <=> nitrate + ferrocytochrome in the intracellular. MNXR62049_i (EC 1.9.6.1), no gene assigned.
- 5'-chloro-5'-deoxyadenosine + phosphate <=> 5-chloro-5-deoxyribose 1-phosphate + adenine in the intracellular. MNXR21667_i (EC 2.4.2.1), encoded by MetaCyc_GHHB_2559_MONOMER or MetaCyc_GHHB_4923_MONOMER.
- 5'-deoxy-5'-fluoroadenosine + phosphate <=> 5-fluoro-5-deoxy-D-ribose-1-phosphate + adenine in the intracellular. MNXR21687_i (EC 2.4.2.1), encoded by MetaCyc_GHHB_2559_MONOMER or MetaCyc_GHHB_4923_MONOMER.
- uracil + an AP(apurinic or apyrimidinic) site created by glycosylic bond cleavage <=> a DNA with uracil in the intracellular. MNXR24137_i (EC 3.2.2.27), encoded by MetaCyc_GHHB_2731_MONOMER.
- H2O + a trans-2-enoyl-CoA <=> a (3R)-3-hydroxyacyl-CoA in the intracellular. MNXR22911_i (EC 4.2.1.119), encoded by MetaCyc_GHHB_4670_MONOMER.
- a cis-2-enoyl-CoA + H2O <=> a (3R)-3-hydroxyacyl-CoA in the intracellular. MNXR22956_i (EC 4.2.1.17), encoded by MetaCyc_GHHB_4670_MONOMER or MetaCyc_GHHB_2498_MONOMER or MetaCyc_GHHB_4222_MONOMER.
- a cis-3-enoyl-CoA <=> a trans-2-enoyl-CoA in the intracellular. MNXR20332_i (EC 5.3.3.8), encoded by MetaCyc_GHHB_2498_MONOMER.
- H2O + formyl-L-methionyl peptide <=> H(+) + formate + methionyl peptide in the intracellular. Formyl-L-methionyl peptide amidohydrolase (EC 3.5.1.88), encoded by MetaCyc_GHHB_3578_MONOMER. KEGG R05635.
- H(+) + N(2)-formyl-N(1)-(5-phospho-D-ribosyl)glycinamide(2-) + ADP + phosphate <=> ATP + formate + N(1)-(5-phospho-D-ribosyl)glycinamide(1-) in the intracellular. glycinamide ribonucleotide transformylase (EC 2.1.2.-), encoded by MetaCyc_GHHB_1336_MONOMER. KEGG R06974.
- H2O + GTP <=> H(+) + formate + 7,8-dihydroneopterin 3'-triphosphate(4-) in the intracellular. GTP 7,8-8,9-dihydrolase (EC 3.5.4.16), encoded by MetaCyc_GHHB_2298_MONOMER. KEGG R00424.
- H2O + 4-deoxy-4-formamido-α-L-arabinopyranosyl ditrans,octacis-undecaprenyl phosphate <=> 4-amino-4-deoxy-alpha-L-arabinopyranosyl ditrans,octacis-undecaprenyl phosphate + formate in the intracellular. MNXR37985_i, no gene assigned.
- 2 4-amino-4-deoxy-alpha-L-arabinopyranosyl ditrans,octacis-undecaprenyl phosphate + Kdo2-lipid A(6-) <=> (beta-L-Ara4N)2-(KDO)2-lipid A(2-) + 2 ditrans,octacis-undecaprenyl phosphate in the intracellular. MNXR63857_i (EC 2.4.2.43), encoded by MetaCyc_GHHB_2409_MONOMER.
- UDP + 4-deoxy-4-formamido-α-L-arabinopyranosyl ditrans,octacis-undecaprenyl phosphate <=> UDP-4-deoxy-4-formamido-beta-L-arabinose + ditrans,octacis-undecaprenyl phosphate in the intracellular. MNXR63867_i (EC 2.7.8.30), encoded by MetaCyc_GHHB_2406_MONOMER.
- H2O + a phosphoprotein <=> protein polypeptide chain + phosphate in the intracellular. Phosphoprotein phosphohydrolase (EC 3.1.3.16), encoded by MetaCyc_GHHB_1347_MONOMER or MetaCyc_GHHB_2858_MONOMER. KEGG R00164.
- ATP + protein polypeptide chain <=> a phosphoprotein + ADP in the intracellular. ATP:protein phosphotransferase (EC 2.7.1.13, 2.7.11.1, 2.7.11.10, 2.7.11.11, 2.7.11.12, 2.7.11.13, 2.7.11.17, 2.7.11.21, 2.7.11.22, 2.7.11.24, 2.7.11.25, 2.7.11.30, 2.7.11.8, 2.7.11.9, 2.7.12.1, 2.7.12.2), encoded by MetaCyc_GHHB_1406_MONOMER or MetaCyc_GHHB_4234_MONOMER. KEGG R00162.
- H2O + protein polypeptide chain <=> aspartate(1-) + protein polypeptide chain in the intracellular. MNXR61766_i (EC 3.4.19.5), encoded by MetaCyc_GHHB_4861_MONOMER.
- H(+) + ascorbate + L-dehydroascorbate <=> 2 Ascorbate radical in the intracellular. MNXR57496_i (EC 1.11.1.11), no gene assigned.
- 2 H2O + 2 Ascorbate radical <=> 2 H(+) + 2 ascorbate + hydrogen peroxide in the intracellular. MNXR56782_i (EC 1.11.1.11), no gene assigned.
- H(+) + 2 ascorbate + hydrogen peroxide <=> ascorbate + 2 H2O + L-dehydroascorbate in the intracellular. MNXR22154_i (EC 1.11.1.11), no gene assigned.
- H2O + 1-palmitoyl-2-linoleoyl-phosphatidylcholine <=> H(+) + palmitate + 2-18:2(9Z,12Z)-lysophosphatidylcholine in the intracellular. MNXR22144_i (EC 3.1.1.32), no gene assigned.
- 2 a biotinylated [BCCP monomer] <=> a biotinylated [BCCP dimer] in the intracellular. MNXR22800_i, no gene assigned.
- isocitrate(3-) <=> citrate in the intracellular. citrate hydroxymutase (EC 4.2.1.3), encoded by EcSMS35_0128 or EcSMS35_0794 or EcSMS35_1853. KEGG R01324.
- 2 H(+) + N(2)-citryl-N(6)-acetyl-N(6)-hydroxylysine + 2 ADP + 2 phosphate <=> citrate + H2O + N(6)-acetyl-N(6)-hydroxy-L-lysine zwitterion + 2 ATP in the intracellular. MNXR62766_i (EC 6.3.2.38), encoded by MetaCyc_GHHB_3179_MONOMER.
- H2O + N(6)-acetyl-N(6)-hydroxy-L-lysine zwitterion + 2 ATP + N(2)-citryl-N(6)-acetyl-N(6)-hydroxylysine <=> 2 H(+) + aerobactin + 2 ADP + 2 phosphate in the intracellular. MNXR62767_i (EC 6.3.2.39), encoded by MetaCyc_GHHB_3177_MONOMER.
- (2S)-2-isopropylmalate(2-) <=> (2R,3S)-3-isopropylmalate(2-) in the intracellular. 3-isopropylmalate dehydratase (EC 4.2.1.33), encoded by EcSMS35_0077 or EcSMS35_0076 or MetaCyc_GHHB_76_MONOMER or MetaCyc_GHHB_77_MONOMER. KEGG R10170.
- a cis-Δ3-decenoyl-[acp] <=> a trans-Δ2-decenoyl-[acp] in the intracellular. MNXR20037_i (EC 5.3.3.14), no gene assigned.
- DNA combined with exogenous DNA to form a recombinational junction <=> resolution of recombinational junction formation of two intact strands in the intracellular. MNXR19655_i (EC 3.1.22.4), encoded by MetaCyc_GHHB_1321_MONOMER.
- H2O + adenosine 3',5'-bisphosphate <=> AMP + phosphate in the intracellular. Adenosine 3',5'-bisphosphate 3'-phosphohydrolase (EC 3.1.3.7), encoded by MetaCyc_GHHB_4684_MONOMER. KEGG R00188.
- peptidylproline (ω = 180) <=> peptidylproline (ω = 0) in the intracellular. MNXR49336_i (EC 5.2.1.8), encoded by MetaCyc_GHHB_26_MONOMER or MetaCyc_GHHB_57_MONOMER or MetaCyc_GHHB_477_MONOMER or MetaCyc_GHHB_482_MONOMER or MetaCyc_GHHB_568_MONOMER or MetaCyc_GHHB_3624_MONOMER or MetaCyc_GHHB_3626_MONOMER or MetaCyc_GHHB_3640_MONOMER or MetaCyc_GHHB_4136_MONOMER or MetaCyc_GHHB_4675_MONOMER.
- H(+) + ADP + an N-acyl-D-mannosamine 6-phosphate <=> ATP + an N-acyl-D-mannosamine in the intracellular. MNXR20574_i (EC 2.7.1.60), encoded by MetaCyc_GHHB_3514_MONOMER.
- an N-acyl-D-mannosamine <=> an N-acyl-D-glucosamine in the intracellular. MNXR20571_i (EC 5.1.3.8), encoded by MetaCyc_GHHB_4259_MONOMER.
- trehalose-trans-methoxy-mono-mycolate + phosphate <=> 6-O-trans-methoxy-mycolyl-trehalose-6-phosphate + H2O in the intracellular. MNXR24434_i (EC 3.1.3.12), encoded by MetaCyc_GHHB_1286_MONOMER.
- trehalose-cis-methoxy-mono-mycolate + phosphate <=> 6-O-cis-methoxy-mycolyl-trehalose-6-phosphate + H2O in the intracellular. MNXR24433_i (EC 3.1.3.12), encoded by MetaCyc_GHHB_1286_MONOMER.
- trehalose-trans-keto-mono-mycolate + phosphate <=> 6-O-trans-keto-mycolyl-trehalose-6-phosphate + H2O in the intracellular. MNXR24436_i (EC 3.1.3.12), encoded by MetaCyc_GHHB_1286_MONOMER.
- single-stranded DNA <=> a short RNA Segment in the intracellular. MNXR63873_i (EC 2.7.7.-), encoded by MetaCyc_GHHB_3356_MONOMER.
- alpha,alpha'-trehalose 6-mycolate + phosphate <=> 6-O-mycolyl-trehalose-6-phosphate + H2O in the intracellular. MNXR24432_i (EC 3.1.3.12), encoded by MetaCyc_GHHB_1286_MONOMER.
- trehalose-cis-keto-mono-mycolate + phosphate <=> 6-O-cis-keto-mycolyl-trehalose-6-phosphate + H2O in the intracellular. MNXR24435_i (EC 3.1.3.12), encoded by MetaCyc_GHHB_1286_MONOMER.
- GlcNAc-1,6-anhMurNAc-L-Ala-γ-D-Glu-DAP-D-Ala + H2O <=> N-acetyl-β-D-glucosamine(anhydrous)-N-acetylmuramate + L-alanyl-gamma-D-glutamyl-meso-diaminopimelate-D-alanine in the intracellular. MNXR24228_i (EC 3.5.1.28), encoded by MetaCyc_GHHB_2821_MONOMER or MetaCyc_GHHB_113_MONOMER or MetaCyc_GHHB_894_MONOMER or MetaCyc_GHHB_2588_MONOMER or MetaCyc_GHHB_2960_MONOMER or MetaCyc_GHHB_3137_MONOMER or MetaCyc_GHHB_4631_MONOMER.
- N-acetyl-beta-D-glucosamine + 1,6-anhydro-N-acetyl-beta-muramate <=> N-acetyl-β-D-glucosamine(anhydrous)-N-acetylmuramate + H2O in the intracellular. MNXR63890_i (EC 3.2.1.52), encoded by MetaCyc_GHHB_2017_MONOMER.
- H2O + L-alanyl-gamma-D-glutamyl-meso-diaminopimelate-D-alanine <=> L-alanyl-gamma-D-glutamyl-meso-diaminopimelate + D-alanine zwitterion in the intracellular. MNXR26737_i (EC 3.4.17.13), encoded by MetaCyc_GHHB_1954_MONOMER.
- L-alanyl-D-glutamate + meso-2,6-diaminopimelic acid dizwitterion <=> L-alanyl-gamma-D-glutamyl-meso-diaminopimelate + H2O in the intracellular. MNXR26670_i, encoded by MetaCyc_GHHB_1794_MONOMER.
- H(+) + a peptidoglycan with D,D cross-link (E. faecium) + 4 D-alanine zwitterion + Undecaprenyl diphosphate <=> 2 a peptidoglycan dimer (E. faeciums) + 3 H2O in the intracellular. MNXR62358_i (EC 3.4.16.4), encoded by MetaCyc_GHHB_650_MONOMER or MetaCyc_GHHB_864_MONOMER or MetaCyc_GHHB_1049_MONOMER or MetaCyc_GHHB_3475_MONOMER.
- H(+) + a peptidoglycan dimer (E. faeciums) + Undecaprenyl diphosphate <=> 2 N-acetylmuramoyl-L-alanyl-D-isoglutaminyl-N-(β-D-asparaginyl)-L-lysyl-D-alanyl-D-alanine-diphosphoundecaprenyl-N-acetylglucosamine in the intracellular. MNXR62357_i (EC 2.4.1.129), encoded by MetaCyc_GHHB_89_MONOMER or MetaCyc_GHHB_160_MONOMER.